Starch and sucrose metabolism in Leuconostoc mesenteroides
Subsystem of Leuconostoc_mesenteroides_subsp_cremoris_ATCC_19254 (opencobra/cobratoolbox), a genome-scale metabolic model of Leuconostoc mesenteroides. It holds 5 reactions and 4 genes.

1. 1,4-beta-D-Glucan glucohydrolase (BGLA), EC 3.2.1.21, 3.2.1.74
   Water + cellobiose -> 2 D-glucose  (cytosol)
   Genes: 586220.3.peg.886 and 586220.3.peg.887 and 586220.3.peg.888

2. beta-glucosidase (methyl-alpha-D-glucoside) (MADGBG)
   Water + alpha-Methyl-D-glucoside <-> D-glucose + methanol  (cytosol)
   Genes: 586220.3.peg.886 and 586220.3.peg.887 and 586220.3.peg.888

3. beta-glucosidase (MBDGBG)
   Water + beta-Methylglucoside <-> D-glucose + methanol  (cytosol)
   Genes: 586220.3.peg.886 and 586220.3.peg.887 and 586220.3.peg.888

4. 1,4-beta-D-Glucan glucohydrolase, reversible (BGLAr)
   Water + cellobiose <-> 2 beta D-glucose  (cytosol)
   Genes: 586220.3.peg.886 and 586220.3.peg.887 and 586220.3.peg.888

5. trehalose-6-phosphate hydrolase (TRE6PH), EC 3.2.1.122, 3.2.1.93
   Water + alpha,alpha-Trehalose 6-phosphate -> D-glucose + D-Glucose 6-phosphate  (cytosol)
   Genes: 586220.3.peg.694